Path2Models BMID000000142453: Inositol phosphate metabolism
Organism: Alteromonas macleodii (strain Black Sea 11)
7 reactions and 4 genes.
The model assigns no subsystems; reactions are grouped by the KEGG pathway of their KEGG reaction, so a group may be only a fragment of its pathway. Arrows are two-way because the pipeline did not curate directions.

1. D-glyceraldehyde-3-phosphate aldose-ketose-isomerase (MNXR5115_i), EC 5.3.1.1
   glycerone phosphate ⇌ D-glyceraldehyde 3-phosphate  (intracellular)
   Genes: AMBLS11_08550
   KEGG R01015

2. 1D-myo-Inositol 3-phosphate phosphohydrolase (MNXR3546_i), EC 3.1.3.25
   H2O + 1D-myo-inositol 3-phosphate(2-) ⇌ myo-inositol + phosphate  (intracellular)
   Genes: AMBLS11_12950
   KEGG R01187

3. 1D-myo-Inositol 4-phosphate phosphohydrolase (MNXR3547_i), EC 3.1.3.25
   H2O + 1D-myo-inositol 4-phosphate(2-) ⇌ myo-inositol + phosphate  (intracellular)
   Genes: AMBLS11_12950
   KEGG R01186

4. 1D-myo-Inositol 1-phosphate phosphohydrolase (MNXR3542_i), EC 3.1.3.25
   H2O + 1D-myo-inositol 1-phosphate(2-) ⇌ myo-inositol + phosphate  (intracellular)
   Genes: AMBLS11_12950
   KEGG R01185

5. myo-Inositol-hexakisphosphate 3-phosphohydrolase (MNXR6355_i), EC 3.1.3.62, 3.1.3.8
   H2O + 1D-myo-inositol hexakisphosphate ⇌ 1D-myo-inositol 1,2,4,5,6-pentakisphosphate(10-) + phosphate  (intracellular)
   Genes: AMBLS11_07705
   KEGG R03371

6. 3-Oxopropanoate:NAD+ oxidoreductase (decarboxylating, CoA-acetylating) (MNXR3607_i), EC 1.2.1.-, 1.2.1.18, 1.2.1.27
   CoA + 3-oxopropanoate + NAD(+) ⇌ NADH(2-) + CO(2) + acetyl-CoA(4-)  (intracellular)
   Genes: AMBLS11_15330
   KEGG R00705

7. 3-Oxopropanoate:NADP+ oxidoreductase (decarboxylating, CoA-acetylating) (MNXR5704_i), EC 1.2.1.-, 1.2.1.18
   CO(2) + acetyl-CoA(4-) + NADPH ⇌ CoA + 3-oxopropanoate + NADP(+)  (intracellular)
   Genes: AMBLS11_15330
   KEGG R00706

Genes: AMBLS11_08550, AMBLS11_15330, AMBLS11_12950, AMBLS11_07705